GCF_051065075.1 (pascalaldo/bigg_models_data): PHAs Metabolism
Organism: an organism or community that the file does not name
4 reactions.
The model file names no subsystems; reactions are grouped by the subsystem or pathway that their identifiers have in BiGG, VMH, KEGG or MetaCyc, so a group may be only a fragment of its pathway.

- 3 Hydroxy 4Z decenic acid + ATP + Coenzyme A => 3 Hydroxy 4Z decenoyl CoA + AMP + Diphosphate in the cytosol. R 3 Hydroxyacid Acyl CoA Synthetase  C101, no gene assigned.
- 3 Hydroxy 4Z decenoyl CoA <=> 2 trans 4 cis decadienoyl CoA + H2O in the cytosol. 3 hydroxyacyl Coa dehydratase   R  3 hydroxy  4Z  decenyl CoA, no gene assigned.
- 3-Oxododecanoyl-CoA + H+ + Nicotinamide adenine dinucleotide phosphate - reduced <=> (R)-3-Hydroxydodecanoyl-CoA + Nicotinamide adenine dinucleotide phosphate in the cytosol. R  Hydroxyacyl CoANADP oxidoreductase, no gene assigned.
- (R)-3-Hydroxydodecanoyl-CoA + H2O => 3 Hydroxydodecanoic acid + Coenzyme A + H+ in the cytosol. R hydroxy acyl CoA thioesterase  C120, no gene assigned.